Path2Models BMID000000141863: Glycerophospholipid metabolism
Organism: Paenibacillus polymyxa (strain E681)
23 reactions and 43 genes.
The model assigns no subsystems; reactions are grouped by the KEGG pathway of their KEGG reaction, so a group may be only a fragment of its pathway. Arrows are two-way because the pipeline did not curate directions.

1. CDP-diacylglycerol:L-serine 3-phosphatidyltransferase, EC 2.7.8.8
   H(+) + CMP + 3-sn-phosphatidyl-L-serine ⇌ a CDP-diacylglycerol + L-serine  (intracellular)
   Genes: PPE_00624 or PPE_04307 or MetaCyc_GH6J_622_MONOMER or MetaCyc_GH6J_4289_MONOMER
   KEGG R01800

2. CTP:phosphatidate cytidyltransferase, EC 2.7.7.41
   H(+) + diphosphate(3-) + a CDP-diacylglycerol ⇌ H(+) + a 1,2-diacylglycerol-3-phosphate + CTP(3-)  (intracellular)
   Genes: PPE_01922 or PPE_04814 or MetaCyc_GH6J_1916_MONOMER
   KEGG R01799

3. acyl-CoA:1-acyl-sn-glycerol-3-phosphate 2-O-acyltransferase, EC 2.3.1.51
   a 1,2-diacylglycerol-3-phosphate + CoA ⇌ 1-acyl-sn-glycerol 3-phosphate + acyl-CoA  (intracellular)
   Genes: PPE_02771 or MetaCyc_GH6J_2762_MONOMER
   KEGG R02241

4. acyl-CoA:sn-glycerol-3-phosphate 1-O-acyltransferase, EC 2.3.1.15
   CoA + 1-acyl-sn-glycerol 3-phosphate ⇌ acyl-CoA + sn-glycerol 3-phosphate(2-)  (intracellular)
   Genes: PPE_01846 or PPE_02767 or MetaCyc_GH6J_2759_MONOMER
   KEGG R00851

5. sn-Glycero-3-phosphoethanolamine glycerophosphohydrolase, EC 3.1.4.2, 3.1.4.46
   H2O + sn-glycero-3-phosphoethanolamine zwitterion ⇌ H(+) + ethanolamine + sn-glycerol 3-phosphate(2-)  (intracellular)
   Genes: PPE_00323 or PPE_01687
   KEGG R01470

6. L-1-phosphatidylethanolamine:L-serine phosphatidyltransferase, EC 2.7.8.29
   ethanolamine + 3-sn-phosphatidyl-L-serine ⇌ sn-glycero-3-phosphoethanolamine zwitterion + L-serine  (intracellular)
   Genes: PPE_03848
   KEGG R07376

7. Phsophatidyl-L-serine carboxy-lyase, EC 4.1.1.65
   H(+) + 3-sn-phosphatidyl-L-serine ⇌ CO(2) + sn-glycero-3-phosphoethanolamine zwitterion  (intracellular)
   Genes: PPE_03848 or MetaCyc_GH6J_3830_MONOMER
   KEGG R02055

8. S-Adenosyl-L-methionine:phosphatidylethanolamine N-methyltransferase, EC 2.1.1.17
   H(+) + S-adenosyl-L-homocysteine + phosphatidyl-N-methylethanolamine ⇌ S-adenosyl-L-methionine + sn-glycero-3-phosphoethanolamine zwitterion  (intracellular)
   Genes: MetaCyc_GH6J_1308_MONOMER or MetaCyc_GH6J_4151_MONOMER or MetaCyc_GH6J_4161_MONOMER or MetaCyc_GH6J_4345_MONOMER
   KEGG R02056

9. S-Adenosyl-L-methionine:phosphatidyl-N-methylethanolamine N-methyltransferase, EC 2.1.1.16, 2.1.1.71
   H(+) + S-adenosyl-L-homocysteine + phosphatidyl-N,N-dimethylethanolamine ⇌ S-adenosyl-L-methionine + phosphatidyl-N-methylethanolamine  (intracellular)
   Genes: MetaCyc_GH6J_1308_MONOMER or MetaCyc_GH6J_4151_MONOMER or MetaCyc_GH6J_4161_MONOMER or MetaCyc_GH6J_4345_MONOMER
   KEGG R03424

10. S-Adenosyl-L-methionine:phosphatidyl-N-dimethylethanolamine N-methyltransferase, EC 2.1.1.16, 2.1.1.71
   H(+) + a 1,2-diacyl-sn-glycero-3-phosphocholine + S-adenosyl-L-homocysteine ⇌ S-adenosyl-L-methionine + phosphatidyl-N,N-dimethylethanolamine  (intracellular)
   Genes: MetaCyc_GH6J_1308_MONOMER or MetaCyc_GH6J_4151_MONOMER or MetaCyc_GH6J_4161_MONOMER or MetaCyc_GH6J_4345_MONOMER
   KEGG R01320

11. sn-Glycerol-3-phosphate:NAD+ 2-oxidoreductase, EC 1.1.1.261, 1.1.1.8, 1.1.1.94
   H(+) + NADH(2-) + glycerone phosphate ⇌ sn-glycerol 3-phosphate(2-) + NAD(+)  (intracellular)
   Genes: PPE_02766
   KEGG R00842

12. sn-Glycerol-3-phosphate:NADP+ 2-oxidoreductase, EC 1.1.1.261, 1.1.1.94
   H(+) + NADPH + glycerone phosphate ⇌ NADP(+) + sn-glycerol 3-phosphate(2-)  (intracellular)
   Genes: PPE_02766 or MetaCyc_GH6J_2758_MONOMER
   KEGG R00844

13. sn-Glycerol-3-phosphate:(acceptor) 2-oxidoreductase, EC 1.1.5.3, 1.1.99.5
   H(+) + sn-glycerol 3-phosphate(2-) + FAD ⇌ H(+) + FADH2 + glycerone phosphate  (intracellular)
   Genes: PPE_04620
   KEGG R00848

14. sn-Glycero-3-phosphocholine glycerophosphohydrolase, EC 3.1.4.2, 3.1.4.46
   H2O + L-alpha-glycerophosphocholine ⇌ H(+) + sn-glycerol 3-phosphate(2-) + choline  (intracellular)
   Genes: PPE_00323 or PPE_01687
   KEGG R01030

15. CDP-diacylglycerol:sn-glycerol-3-phosphate 3-phosphatidyltransferase, EC 2.7.8.5
   H(+) + CMP + 3-(3-sn-phosphatidyl)-sn-glycerol 1-phosphate ⇌ a CDP-diacylglycerol + sn-glycerol 3-phosphate(2-)  (intracellular)
   Genes: PPE_01958 or MetaCyc_GH6J_1952_MONOMER
   KEGG R01801

16. CDP-diacylglycerol:phosphatidylglycerol 3-phosphatidyltransferase, EC 2.7.8.-, 2.7.8.5
   H(+) + CMP + a cardiolipin ⇌ a CDP-diacylglycerol + sn-glycerol 3-phosphate(2-)  (intracellular)
   Genes: PPE_01159 or PPE_04484 or MetaCyc_GH6J_1154_MONOMER or MetaCyc_GH6J_4466_MONOMER
   KEGG R02030

17. R07390, EC 2.7.8.-
   alditol + a cardiolipin ⇌ 2 sn-glycerol 3-phosphate(2-)  (intracellular)
   Genes: PPE_01159 or PPE_04484 or MetaCyc_GH6J_1154_MONOMER or MetaCyc_GH6J_4466_MONOMER
   KEGG R07390

18. CTP:sn-glycerol-3-phosphate cytidylyltransferase, EC 2.7.7.39
   H(+) + diphosphate(3-) + CDP-glycerol(2-) ⇌ H(+) + CTP(3-) + sn-glycerol 3-phosphate(2-)  (intracellular)
   Genes: MetaCyc_GH6J_4316_MONOMER
   KEGG R00856

19. CTP:1,2-diacyl-sn-glycerol 3-phosphotransferase, EC 2.7.1.174
   H(+) + a 1,2-diacylglycerol-3-phosphate + CDP ⇌ 1,2-diacyl-sn-glycerol + CTP(3-)  (intracellular)
   Genes: PPE_03177
   KEGG R09944

20. ATP:1,2-diacylglycerol 3-phosphotransferase, EC 2.7.1.107
   H(+) + a 1,2-diacylglycerol-3-phosphate + ADP ⇌ ATP + 1,2-diacyl-sn-glycerol  (intracellular)
   Genes: PPE_03177 or MetaCyc_GH6J_3164_MONOMER
   KEGG R02240

21. 1,2-diacyl-sn-glycerol 3-phosphate phosphohydrolase, EC 3.1.3.4, 3.1.3.81
   1,2-diacyl-sn-glycerol + phosphate ⇌ a 1,2-diacylglycerol-3-phosphate + H2O  (intracellular)
   Genes: PPE_03177 or MetaCyc_GH6J_1069_MONOMER or MetaCyc_GH6J_1354_MONOMER or MetaCyc_GH6J_2186_MONOMER or MetaCyc_GH6J_2187_MONOMER or MetaCyc_GH6J_3994_MONOMER
   KEGG R02239

22. Phosphatidylglycerophosphate phosphohydrolase, EC 3.1.3.27
   H2O + 3-(3-sn-phosphatidyl)-sn-glycerol 1-phosphate ⇌ sn-glycerol 3-phosphate(2-) + phosphate  (intracellular)
   KEGG R02029

23. R02744, EC 3.1.1.5
   H2O + 2-acylglycerophosphocholine ⇌ H(+) + L-alpha-glycerophosphocholine + fatty acid anion  (intracellular)
   Genes: MetaCyc_GH6J_724_MONOMER or MetaCyc_GH6J_1011_MONOMER or MetaCyc_GH6J_1331_MONOMER or MetaCyc_GH6J_1813_MONOMER or MetaCyc_GH6J_2636_MONOMER or MetaCyc_GH6J_1347_MONOMER
   KEGG R02744, R02747